alpha-Linolenic acid metabolism in Paucilactobacillus oligofermentans DSM 15707 = LMG 22743
Subsystem of Lactobacillus oligofermentans DSM 15707 = LMG 22743 (Tjmoutinho/Lactobacillus), a genome-scale metabolic model of Paucilactobacillus oligofermentans DSM 15707 = LMG 22743. It holds 3 reactions and 1 gene.
The model file names no subsystems; reactions are grouped by the subsystem or pathway that their identifiers have in BiGG, VMH, KEGG or MetaCyc, so a group may be only a fragment of its pathway.

1. rxn07680, EC 1.1.1.211, 1.1.1.35
   NAD + 3-Hydroxy-OPC8-CoA ⇌ NADH + H+ + 3-Oxo-OPC8-CoA  (cytosol)
   Genes: 1423778_._4_._peg_._309

2. rxn07688, EC 1.1.1.211, 1.1.1.35
   NAD + 3-Hydroxy-OPC4-CoA ⇌ NADH + H+ + 3-Oxo-OPC4-CoA  (cytosol)
   Genes: 1423778_._4_._peg_._309

3. rxn07684, EC 1.1.1.211, 1.1.1.35
   NAD + 3-Hydroxy-OPC6-CoA ⇌ NADH + H+ + 3-Oxo-OPC6-CoA  (cytosol)
   Genes: 1423778_._4_._peg_._309